One subsystem of hypothetical_demethylation_iNovo (GLBRC/iNovo), a genome-scale metabolic model of an organism or community that the file does not name: 7 reactions and 4 genes.
The model file names no subsystems; reactions are grouped by the subsystem or pathway that their identifiers have in BiGG, VMH, KEGG or MetaCyc, so a group may be only a fragment of its pathway.

1. chorismate:L-glutamine aminotransferase
   Chorismate + L-glutamine => 4-Amino-4-deoxychorismate + L-glutamate  (cytosol)
   Genes: Saro_0445

2. 7,8-dihydropteroate:L-glutamate ligase (ADP-forming)
   ATP + Dihydropteroate + L-glutamate => ADP + Orthophosphate + Dihydrofolate  (cytosol)
   Genes: Saro_1299

3. 4-amino-4-deoxychorismate pyruvate-lyase
   4-Amino-4-deoxychorismate => 4-Aminobenzoate + Pyruvate  (cytosol)
   Genes: Saro_0445

4. 6-(hydroxymethyl)-7,8-dihydropterin:4-aminobenzoate 2-amino-4-hydroxydihydropteridine-6-methenyltransferase
   6-(Hydroxymethyl)-7,8-dihydropterin + 4-Aminobenzoate => Dihydropteroate + water  (cytosol)
   Genes: Saro_1841

5. (7,8-dihydropterin-6-yl)methyl diphosphate:4-aminobenzoate 2-amino-4-hydroxy-7,8-dihydropteridine-6-methenyltransferase
   6-Hydroxymethyl-7,8-dihydropterin diphosphate + 4-Aminobenzoate => Diphosphate + Dihydropteroate  (cytosol)
   Genes: Saro_1841

6. 7,8-dihydroneopterin-3'-triphosphate phosphohydrolase (alkaline optimum)
   7,8-Dihydroneopterin 3'-triphosphate + 3 water => 7,8-Dihydroneopterin + 3 Orthophosphate  (cytosol)
   Genes: unknown gene

7. 7,8-dihydroneopterin glycolaldehyde-lyase [6-(hydroxymethyl)-7,8-dihydropterin-forming]
   7,8-Dihydroneopterin => Glycolaldehyde + 6-(Hydroxymethyl)-7,8-dihydropterin  (cytosol)
   Genes: Saro_0923

Subsystem: Folate biosynthesis